Sphingolipid metabolism in Yarrowia lipolytica
Subsystem of v4.1.2 (Halion1/dFBA-Y.lipo), a genome-scale metabolic model of Yarrowia lipolytica. It holds 80 reactions and 10 genes.

1. IPS phospholipase C, EC 3.1.4.-
   H2O + mannosylinositol phosphorylceramide A (C24) → ceramide-1 (C24) + mannose-1D-myo-inositol 1-phosphate  (endoplasmic reticulum)
   Genes: YALI0D18458g
   Evidence: PMID 11006294, 18296751
   Note: Reaction included due to orthology and bidirectional BLAST with S. cerevisiae gene, added by getModelFromHomology

2. ceramide-1 hydroxylase (24C), EC 1.-.-.-
   ceramide-1 (C24) + H+ + NADPH + oxygen → ceramide-2 (C24) + H2O + NADP(+)  (endoplasmic reticulum)
   Genes: YALI0E17347g
   Evidence: PMID 18296751, 9368039
   Note: Reaction included due to orthology and bidirectional BLAST with S. cerevisiae gene, added by getModelFromHomology

3. dihydroceramidase, EC 3.5.1.-
   ceramide-2 (C24) → lignoceric acid + phytosphingosine  (endoplasmic reticulum)
   Genes: YALI0D20262g
   Evidence: PMID 10900202, 18296751
   Note: Reaction included due to orthology and bidirectional BLAST with S. cerevisiae gene, added by getModelFromHomology

4. dihydroceramidase, EC 3.5.1.-
   lignoceric acid + sphinganine ⇌ ceramide-1 (C24)  (endoplasmic reticulum)
   Genes: YALI0D20262g
   Evidence: PMID 10900202, 18296751
   Note: Reaction included due to orthology and bidirectional BLAST with S. cerevisiae gene, added by getModelFromHomology

5. phytoceramidase, EC 3.5.1.-
   lignoceric acid + phytosphingosine → ceramide-2 (C24)  (endoplasmic reticulum)
   Genes: YALI0D20262g
   Evidence: PMID 10702247, 18296751
   Note: Reaction included due to orthology and bidirectional BLAST with S. cerevisiae gene, added by getModelFromHomology

6. ceramide-2 synthase (24C), EC 2.3.1.24
   phytosphingosine + tetracosanoyl-CoA → ceramide-2 (C24) + CoA + H+  (endoplasmic reticulum)
   Genes: YALI0F06424g
   Evidence: PMID 11387200, 15692566, 18296751
   Note: Reaction included due to orthology and bidirectional BLAST with S. cerevisiae gene, added by getModelFromHomology, manual curated grRules

7. ceramide-2 synthase (26C), EC 2.3.1.24
   hexacosanoyl-CoA + phytosphingosine → ceramide-2 (C26) + CoA + H+  (endoplasmic reticulum)
   Genes: YALI0F06424g
   Evidence: PMID 11387200, 15692566, 18296751
   KEGG R06527
   Note: Reaction included due to orthology and bidirectional BLAST with S. cerevisiae gene, added by getModelFromHomology, manual curated grRules

8. dihydroceramidase, EC 3.5.1.-
   ceramide-2 (C26) → cerotic acid + phytosphingosine  (endoplasmic reticulum)
   Genes: YALI0D20262g
   Evidence: PMID 10900202, 18296751
   Note: Reaction included due to orthology and bidirectional BLAST with S. cerevisiae gene, added by getModelFromHomology

9. dihydroceramidase, EC 3.5.1.-
   cerotic acid + sphinganine ⇌ ceramide-1 (C26)  (endoplasmic reticulum)
   Genes: YALI0D20262g
   Evidence: PMID 10900202, 18296751
   Note: Reaction included due to orthology and bidirectional BLAST with S. cerevisiae gene, added by getModelFromHomology

10. ceramide-1 hydroxylase (26C), EC 1.-.-.-
   ceramide-1 (C26) + H+ + NADPH + oxygen → ceramide-2 (C26) + H2O + NADP(+)  (endoplasmic reticulum)
   Genes: YALI0E17347g
   Evidence: PMID 18296751, 9368039
   Note: Reaction included due to orthology and bidirectional BLAST with S. cerevisiae gene, added by getModelFromHomology

11. sphingolipid long chain base kinase (phytosphingosine), EC 2.7.1.91
   ATP + phytosphingosine → ADP + H+ + phytosphingosine 1-phosphate  (endoplasmic reticulum)
   Genes: YALI0B11154g
   Evidence: PMID 18296751, 9677363
   Note: Reaction included due to orthology with S. cerevisiae gene, added by getModelFromHomology

12. Phytosphingosine phosphate lyase, EC 4.1.2.27
   phytosphingosine 1-phosphate → 2-hydroxyhexadecanal + O-phosphoethanolamine  (endoplasmic reticulum)
   Genes: YALI0E28237g
   Evidence: PMID 18296751, 9334171
   Note: Reaction included due to orthology and bidirectional BLAST with S. cerevisiae gene, added by getModelFromHomology

13. sphingoid base-phosphate phosphatase (phytosphingosine 1-phosphate), EC 3.1.3.-
   H2O + phytosphingosine 1-phosphate → phosphate + phytosphingosine  (endoplasmic reticulum)
   Genes: YALI0E21197g
   Evidence: PMID 18296751, 9353337, 9419344
   Note: Reaction included due to orthology with S. cerevisiae gene, added by getModelFromHomology

14. IPS phospholipase C, EC 3.1.4.-
   H2O + mannosylinositol phosphorylceramide A (C26) → ceramide-1 (C26) + mannose-1D-myo-inositol 1-phosphate  (endoplasmic reticulum)
   Genes: YALI0D18458g
   Evidence: PMID 11006294, 18296751
   Note: Reaction included due to orthology and bidirectional BLAST with S. cerevisiae gene, added by getModelFromHomology

15. IPS phospholipase C, EC 3.1.4.-
   H2O + mannosylinositol phosphorylceramide B' (C24) → ceramide-2' (C24) + mannose-1D-myo-inositol 1-phosphate  (endoplasmic reticulum)
   Genes: YALI0D18458g
   Evidence: PMID 11006294, 18296751
   Note: Reaction included due to orthology and bidirectional BLAST with S. cerevisiae gene, added by getModelFromHomology

16. IPS phospholipase C, EC 3.1.4.-
   H2O + mannosylinositol phosphorylceramide B' (C26) → ceramide-2' (C26) + mannose-1D-myo-inositol 1-phosphate  (endoplasmic reticulum)
   Genes: YALI0D18458g
   Evidence: PMID 11006294, 18296751
   Note: Reaction included due to orthology and bidirectional BLAST with S. cerevisiae gene, added by getModelFromHomology

17. IPS phospholipase C, EC 3.1.4.-
   H2O + mannosylinositol phosphorylceramide B (C24) → ceramide-2 (C24) + mannose-1D-myo-inositol 1-phosphate  (endoplasmic reticulum)
   Genes: YALI0D18458g
   Evidence: PMID 11006294, 18296751
   Note: Reaction included due to orthology and bidirectional BLAST with S. cerevisiae gene, added by getModelFromHomology

18. IPS phospholipase C, EC 3.1.4.-
   H2O + mannosylinositol phosphorylceramide B (C26) → ceramide-2 (C26) + mannose-1D-myo-inositol 1-phosphate  (endoplasmic reticulum)
   Genes: YALI0D18458g
   Evidence: PMID 11006294, 18296751
   Note: Reaction included due to orthology and bidirectional BLAST with S. cerevisiae gene, added by getModelFromHomology

19. IPS phospholipase C, EC 3.1.4.-
   H2O + mannosylinositol phosphorylceramide C (C24) → ceramide-3 (C24) + mannose-1D-myo-inositol 1-phosphate  (endoplasmic reticulum)
   Genes: YALI0D18458g
   Evidence: PMID 11006294, 18296751
   Note: Reaction included due to orthology and bidirectional BLAST with S. cerevisiae gene, added by getModelFromHomology

20. IPS phospholipase C, EC 3.1.4.-
   H2O + mannosylinositol phosphorylceramide C (C26) → ceramide-3 (C26) + mannose-1D-myo-inositol 1-phosphate  (endoplasmic reticulum)
   Genes: YALI0D18458g
   Evidence: PMID 11006294, 18296751
   Note: Reaction included due to orthology and bidirectional BLAST with S. cerevisiae gene, added by getModelFromHomology

21. IPS phospholipase C, EC 3.1.4.-
   H2O + mannosylinositol phosphorylceramide D (C24) → ceramide-4 (C24) + mannose-1D-myo-inositol 1-phosphate  (endoplasmic reticulum)
   Genes: YALI0D18458g
   Evidence: PMID 11006294, 18296751
   Note: Reaction included due to orthology and bidirectional BLAST with S. cerevisiae gene, added by getModelFromHomology

22. IPS phospholipase C, EC 3.1.4.-
   H2O + mannosylinositol phosphorylceramide D (C26) → ceramide-4 (C26) + mannose-1D-myo-inositol 1-phosphate  (endoplasmic reticulum)
   Genes: YALI0D18458g
   Evidence: PMID 11006294, 18296751
   Note: Reaction included due to orthology and bidirectional BLAST with S. cerevisiae gene, added by getModelFromHomology

23. IPS phospholipase C, EC 3.1.4.-
   H2O + inositol phosphomannosylinositol phosphoceramide A (C24) → ceramide-1 (C24) + mannose-(1D-myo-inositol 1-phosphate)2  (endoplasmic reticulum)
   Genes: YALI0D18458g
   Evidence: PMID 11006294, 18296751
   Note: Reaction included due to orthology and bidirectional BLAST with S. cerevisiae gene, added by getModelFromHomology

24. IPS phospholipase C, EC 3.1.4.-
   H2O + inositol phosphomannosylinositol phosphoceramide A (C26) → ceramide-1 (C26) + mannose-(1D-myo-inositol 1-phosphate)2  (endoplasmic reticulum)
   Genes: YALI0D18458g
   Evidence: PMID 11006294, 18296751
   Note: Reaction included due to orthology and bidirectional BLAST with S. cerevisiae gene, added by getModelFromHomology

25. IPS phospholipase C, EC 3.1.4.-
   H2O + inositol phosphomannosylinositol phosphoceramide B' (C24) → ceramide-2' (C24) + mannose-(1D-myo-inositol 1-phosphate)2  (endoplasmic reticulum)
   Genes: YALI0D18458g
   Evidence: PMID 11006294, 18296751
   Note: Reaction included due to orthology and bidirectional BLAST with S. cerevisiae gene, added by getModelFromHomology

26. IPS phospholipase C, EC 3.1.4.-
   H2O + inositol phosphomannosylinositol phosphoceramide B' (C26) → ceramide-2' (C26) + mannose-(1D-myo-inositol 1-phosphate)2  (endoplasmic reticulum)
   Genes: YALI0D18458g
   Evidence: PMID 11006294, 18296751
   Note: Reaction included due to orthology and bidirectional BLAST with S. cerevisiae gene, added by getModelFromHomology

27. IPS phospholipase C, EC 3.1.4.-
   H2O + inositol phosphomannosylinositol phosphoceramide B (C24) → ceramide-2 (C24) + mannose-(1D-myo-inositol 1-phosphate)2  (endoplasmic reticulum)
   Genes: YALI0D18458g
   Evidence: PMID 11006294, 18296751
   Note: Reaction included due to orthology and bidirectional BLAST with S. cerevisiae gene, added by getModelFromHomology

28. IPS phospholipase C, EC 3.1.4.-
   H2O + inositol phosphomannosylinositol phosphoceramide B (C26) → ceramide-2 (C26) + mannose-(1D-myo-inositol 1-phosphate)2  (endoplasmic reticulum)
   Genes: YALI0D18458g
   Evidence: PMID 11006294, 18296751
   Note: Reaction included due to orthology and bidirectional BLAST with S. cerevisiae gene, added by getModelFromHomology

29. IPS phospholipase C, EC 3.1.4.-
   H2O + inositol phosphomannosylinositol phosphoceramide C (C24) → ceramide-3 (C24) + mannose-(1D-myo-inositol 1-phosphate)2  (endoplasmic reticulum)
   Genes: YALI0D18458g
   Evidence: PMID 11006294, 18296751
   Note: Reaction included due to orthology and bidirectional BLAST with S. cerevisiae gene, added by getModelFromHomology

30. IPS phospholipase C, EC 3.1.4.-
   H2O + inositol phosphomannosylinositol phosphoceramide C (C26) → ceramide-3 (C26) + mannose-(1D-myo-inositol 1-phosphate)2  (endoplasmic reticulum)
   Genes: YALI0D18458g
   Evidence: PMID 11006294, 18296751
   Note: Reaction included due to orthology and bidirectional BLAST with S. cerevisiae gene, added by getModelFromHomology

31. IPS phospholipase C, EC 3.1.4.-
   H2O + inositol phosphomannosylinositol phosphoceramide D (C24) → ceramide-4 (C24) + mannose-(1D-myo-inositol 1-phosphate)2  (endoplasmic reticulum)
   Genes: YALI0D18458g
   Evidence: PMID 11006294, 18296751
   Note: Reaction included due to orthology and bidirectional BLAST with S. cerevisiae gene, added by getModelFromHomology

32. IPS phospholipase C, EC 3.1.4.-
   H2O + inositol phosphomannosylinositol phosphoceramide D (C26) → ceramide-4 (C26) + mannose-(1D-myo-inositol 1-phosphate)2  (endoplasmic reticulum)
   Genes: YALI0D18458g
   Evidence: PMID 11006294, 18296751
   Note: Reaction included due to orthology and bidirectional BLAST with S. cerevisiae gene, added by getModelFromHomology

33. IPS phospholipase C, EC 3.1.4.-
   H2O + inositol-P-ceramide A (C24) → 1D-myo-inositol 3-phosphate + ceramide-1 (C24)  (mitochondrion)
   Genes: YALI0D18458g
   Evidence: PMID 17880915, 18296751
   Note: Reaction included due to orthology and bidirectional BLAST with S. cerevisiae gene, added by getModelFromHomology

34. IPS phospholipase C, EC 3.1.4.-
   H2O + inositol-P-ceramide A (C26) → 1D-myo-inositol 3-phosphate + ceramide-1 (C26)  (mitochondrion)
   Genes: YALI0D18458g
   Evidence: PMID 17880915, 18296751
   Note: Reaction included due to orthology and bidirectional BLAST with S. cerevisiae gene, added by getModelFromHomology

35. IPS phospholipase C, EC 3.1.4.-
   H2O + inositol-P-ceramide B' (C24) → 1D-myo-inositol 3-phosphate + ceramide-2' (C24)  (mitochondrion)
   Genes: YALI0D18458g
   Evidence: PMID 17880915, 18296751
   Note: Reaction included due to orthology and bidirectional BLAST with S. cerevisiae gene, added by getModelFromHomology

36. IPS phospholipase C, EC 3.1.4.-
   H2O + inositol-P-ceramide B' (C26) → 1D-myo-inositol 3-phosphate + ceramide-2' (C26)  (mitochondrion)
   Genes: YALI0D18458g
   Evidence: PMID 17880915, 18296751
   Note: Reaction included due to orthology and bidirectional BLAST with S. cerevisiae gene, added by getModelFromHomology

37. IPS phospholipase C, EC 3.1.4.-
   H2O + inositol-P-ceramide B (C24) → 1D-myo-inositol 3-phosphate + ceramide-2 (C24)  (mitochondrion)
   Genes: YALI0D18458g
   Evidence: PMID 17880915, 18296751
   Note: Reaction included due to orthology and bidirectional BLAST with S. cerevisiae gene, added by getModelFromHomology

38. IPS phospholipase C, EC 3.1.4.-
   H2O + inositol-P-ceramide B (C26) → 1D-myo-inositol 3-phosphate + ceramide-2 (C26)  (mitochondrion)
   Genes: YALI0D18458g
   Evidence: PMID 17880915, 18296751
   Note: Reaction included due to orthology and bidirectional BLAST with S. cerevisiae gene, added by getModelFromHomology

39. IPS phospholipase C, EC 3.1.4.-
   H2O + inositol-P-ceramide C (C24) → 1D-myo-inositol 3-phosphate + ceramide-3 (C24)  (mitochondrion)
   Genes: YALI0D18458g
   Evidence: PMID 17880915, 18296751
   Note: Reaction included due to orthology and bidirectional BLAST with S. cerevisiae gene, added by getModelFromHomology

40. IPS phospholipase C, EC 3.1.4.-
   H2O + inositol-P-ceramide C (C26) → 1D-myo-inositol 3-phosphate + ceramide-3 (C26)  (mitochondrion)
   Genes: YALI0D18458g
   Evidence: PMID 17880915, 18296751
   Note: Reaction included due to orthology and bidirectional BLAST with S. cerevisiae gene, added by getModelFromHomology

41. IPS phospholipase C, EC 3.1.4.-
   H2O + inositol-P-ceramide D (C24) → 1D-myo-inositol 3-phosphate + ceramide-4 (C24)  (mitochondrion)
   Genes: YALI0D18458g
   Evidence: PMID 17880915, 18296751
   Note: Reaction included due to orthology and bidirectional BLAST with S. cerevisiae gene, added by getModelFromHomology

42. IPS phospholipase C, EC 3.1.4.-
   H2O + inositol-P-ceramide D (C26) → 1D-myo-inositol 3-phosphate + ceramide-4 (C26)  (mitochondrion)
   Genes: YALI0D18458g
   Evidence: PMID 17880915, 18296751
   Note: Reaction included due to orthology and bidirectional BLAST with S. cerevisiae gene, added by getModelFromHomology

43. IPS phospholipase C, EC 3.1.4.-
   H2O + mannosylinositol phosphorylceramide A (C24) → ceramide-1 (C24) + mannose-1D-myo-inositol 1-phosphate  (mitochondrion)
   Genes: YALI0D18458g
   Evidence: PMID 17880915, 18296751
   Note: Reaction included due to orthology and bidirectional BLAST with S. cerevisiae gene, added by getModelFromHomology

44. IPS phospholipase C, EC 3.1.4.-
   H2O + mannosylinositol phosphorylceramide A (C26) → ceramide-1 (C26) + mannose-1D-myo-inositol 1-phosphate  (mitochondrion)
   Genes: YALI0D18458g
   Evidence: PMID 17880915, 18296751
   Note: Reaction included due to orthology and bidirectional BLAST with S. cerevisiae gene, added by getModelFromHomology

45. IPS phospholipase C, EC 3.1.4.-
   H2O + mannosylinositol phosphorylceramide B' (C24) → ceramide-2' (C24) + mannose-1D-myo-inositol 1-phosphate  (mitochondrion)
   Genes: YALI0D18458g
   Evidence: PMID 17880915, 18296751
   Note: Reaction included due to orthology and bidirectional BLAST with S. cerevisiae gene, added by getModelFromHomology

46. IPS phospholipase C, EC 3.1.4.-
   H2O + mannosylinositol phosphorylceramide B' (C26) → ceramide-2' (C26) + mannose-1D-myo-inositol 1-phosphate  (mitochondrion)
   Genes: YALI0D18458g
   Evidence: PMID 17880915, 18296751
   Note: Reaction included due to orthology and bidirectional BLAST with S. cerevisiae gene, added by getModelFromHomology

47. IPS phospholipase C, EC 3.1.4.-
   H2O + mannosylinositol phosphorylceramide B (C24) → ceramide-2 (C24) + mannose-1D-myo-inositol 1-phosphate  (mitochondrion)
   Genes: YALI0D18458g
   Evidence: PMID 17880915, 18296751
   Note: Reaction included due to orthology and bidirectional BLAST with S. cerevisiae gene, added by getModelFromHomology

48. IPS phospholipase C, EC 3.1.4.-
   H2O + mannosylinositol phosphorylceramide B (C26) → ceramide-2 (C26) + mannose-1D-myo-inositol 1-phosphate  (mitochondrion)
   Genes: YALI0D18458g
   Evidence: PMID 17880915, 18296751
   Note: Reaction included due to orthology and bidirectional BLAST with S. cerevisiae gene, added by getModelFromHomology

49. IPS phospholipase C, EC 3.1.4.-
   H2O + mannosylinositol phosphorylceramide C (C24) → ceramide-3 (C24) + mannose-1D-myo-inositol 1-phosphate  (mitochondrion)
   Genes: YALI0D18458g
   Evidence: PMID 17880915, 18296751
   Note: Reaction included due to orthology and bidirectional BLAST with S. cerevisiae gene, added by getModelFromHomology

50. IPS phospholipase C, EC 3.1.4.-
   H2O + mannosylinositol phosphorylceramide C (C26) → ceramide-3 (C26) + mannose-1D-myo-inositol 1-phosphate  (mitochondrion)
   Genes: YALI0D18458g
   Evidence: PMID 17880915, 18296751
   Note: Reaction included due to orthology and bidirectional BLAST with S. cerevisiae gene, added by getModelFromHomology

51. IPS phospholipase C, EC 3.1.4.-
   H2O + mannosylinositol phosphorylceramide D (C24) → ceramide-4 (C24) + mannose-1D-myo-inositol 1-phosphate  (mitochondrion)
   Genes: YALI0D18458g
   Evidence: PMID 17880915, 18296751
   Note: Reaction included due to orthology and bidirectional BLAST with S. cerevisiae gene, added by getModelFromHomology

52. IPS phospholipase C, EC 3.1.4.-
   H2O + mannosylinositol phosphorylceramide D (C26) → ceramide-4 (C26) + mannose-1D-myo-inositol 1-phosphate  (mitochondrion)
   Genes: YALI0D18458g
   Evidence: PMID 17880915, 18296751
   Note: Reaction included due to orthology and bidirectional BLAST with S. cerevisiae gene, added by getModelFromHomology

53. IPS phospholipase C, EC 3.1.4.-
   H2O + inositol phosphomannosylinositol phosphoceramide A (C24) → ceramide-1 (C24) + mannose-(1D-myo-inositol 1-phosphate)2  (mitochondrion)
   Genes: YALI0D18458g
   Evidence: PMID 17880915, 18296751
   Note: Reaction included due to orthology and bidirectional BLAST with S. cerevisiae gene, added by getModelFromHomology

54. IPS phospholipase C, EC 3.1.4.-
   H2O + inositol phosphomannosylinositol phosphoceramide A (C26) → ceramide-1 (C26) + mannose-(1D-myo-inositol 1-phosphate)2  (mitochondrion)
   Genes: YALI0D18458g
   Evidence: PMID 17880915, 18296751
   Note: Reaction included due to orthology and bidirectional BLAST with S. cerevisiae gene, added by getModelFromHomology

55. IPS phospholipase C, EC 3.1.4.-
   H2O + inositol phosphomannosylinositol phosphoceramide B' (C24) → ceramide-2' (C24) + mannose-(1D-myo-inositol 1-phosphate)2  (mitochondrion)
   Genes: YALI0D18458g
   Evidence: PMID 17880915, 18296751
   Note: Reaction included due to orthology and bidirectional BLAST with S. cerevisiae gene, added by getModelFromHomology

56. IPS phospholipase C, EC 3.1.4.-
   H2O + inositol phosphomannosylinositol phosphoceramide B' (C26) → ceramide-2' (C26) + mannose-(1D-myo-inositol 1-phosphate)2  (mitochondrion)
   Genes: YALI0D18458g
   Evidence: PMID 17880915, 18296751
   Note: Reaction included due to orthology and bidirectional BLAST with S. cerevisiae gene, added by getModelFromHomology

57. IPS phospholipase C, EC 3.1.4.-
   H2O + inositol phosphomannosylinositol phosphoceramide B (C24) → ceramide-2 (C24) + mannose-(1D-myo-inositol 1-phosphate)2  (mitochondrion)
   Genes: YALI0D18458g
   Evidence: PMID 17880915, 18296751
   Note: Reaction included due to orthology and bidirectional BLAST with S. cerevisiae gene, added by getModelFromHomology

58. IPS phospholipase C, EC 3.1.4.-
   H2O + inositol phosphomannosylinositol phosphoceramide B (C26) → ceramide-2 (C26) + mannose-(1D-myo-inositol 1-phosphate)2  (mitochondrion)
   Genes: YALI0D18458g
   Evidence: PMID 17880915, 18296751
   Note: Reaction included due to orthology and bidirectional BLAST with S. cerevisiae gene, added by getModelFromHomology

59. IPS phospholipase C, EC 3.1.4.-
   H2O + inositol phosphomannosylinositol phosphoceramide C (C24) → ceramide-3 (C24) + mannose-(1D-myo-inositol 1-phosphate)2  (mitochondrion)
   Genes: YALI0D18458g
   Evidence: PMID 17880915, 18296751
   Note: Reaction included due to orthology and bidirectional BLAST with S. cerevisiae gene, added by getModelFromHomology

60. IPS phospholipase C, EC 3.1.4.-
   H2O + inositol phosphomannosylinositol phosphoceramide C (C26) → ceramide-3 (C26) + mannose-(1D-myo-inositol 1-phosphate)2  (mitochondrion)
   Genes: YALI0D18458g
   Evidence: PMID 17880915, 18296751
   Note: Reaction included due to orthology and bidirectional BLAST with S. cerevisiae gene, added by getModelFromHomology

61. IPS phospholipase C, EC 3.1.4.-
   H2O + inositol phosphomannosylinositol phosphoceramide D (C24) → ceramide-4 (C24) + mannose-(1D-myo-inositol 1-phosphate)2  (mitochondrion)
   Genes: YALI0D18458g
   Evidence: PMID 17880915, 18296751
   Note: Reaction included due to orthology and bidirectional BLAST with S. cerevisiae gene, added by getModelFromHomology

62. IPS phospholipase C, EC 3.1.4.-
   H2O + inositol phosphomannosylinositol phosphoceramide D (C26) → ceramide-4 (C26) + mannose-(1D-myo-inositol 1-phosphate)2  (mitochondrion)
   Genes: YALI0D18458g
   Evidence: PMID 17880915, 18296751
   Note: Reaction included due to orthology and bidirectional BLAST with S. cerevisiae gene, added by getModelFromHomology

63. IPS phospholipase C, EC 3.1.4.-
   H2O + inositol-P-ceramide A (C24) → 1D-myo-inositol 1-phosphate + ceramide-1 (C24)  (endoplasmic reticulum)
   Genes: YALI0D18458g
   Evidence: PMID 11006294, 18296751
   Note: Reaction included due to orthology and bidirectional BLAST with S. cerevisiae gene, added by getModelFromHomology

64. IPS phospholipase C, EC 3.1.4.-
   H2O + inositol-P-ceramide A (C26) → 1D-myo-inositol 1-phosphate + ceramide-1 (C26)  (endoplasmic reticulum)
   Genes: YALI0D18458g
   Evidence: PMID 11006294, 18296751
   Note: Reaction included due to orthology and bidirectional BLAST with S. cerevisiae gene, added by getModelFromHomology

65. IPS phospholipase C, EC 3.1.4.-
   H2O + inositol-P-ceramide B' (C24) → 1D-myo-inositol 1-phosphate + ceramide-2' (C24)  (endoplasmic reticulum)
   Genes: YALI0D18458g
   Evidence: PMID 11006294, 18296751
   Note: Reaction included due to orthology and bidirectional BLAST with S. cerevisiae gene, added by getModelFromHomology

66. IPS phospholipase C, EC 3.1.4.-
   H2O + inositol-P-ceramide B' (C26) → 1D-myo-inositol 1-phosphate + ceramide-2' (C26)  (endoplasmic reticulum)
   Genes: YALI0D18458g
   Evidence: PMID 11006294, 18296751
   Note: Reaction included due to orthology and bidirectional BLAST with S. cerevisiae gene, added by getModelFromHomology

67. IPS phospholipase C, EC 3.1.4.-
   H2O + inositol-P-ceramide B (C24) → 1D-myo-inositol 1-phosphate + ceramide-2 (C24)  (endoplasmic reticulum)
   Genes: YALI0D18458g
   Evidence: PMID 11006294, 18296751
   Note: Reaction included due to orthology and bidirectional BLAST with S. cerevisiae gene, added by getModelFromHomology

68. IPS phospholipase C, EC 3.1.4.-
   H2O + inositol-P-ceramide B (C26) → 1D-myo-inositol 1-phosphate + ceramide-2 (C26)  (endoplasmic reticulum)
   Genes: YALI0D18458g
   Evidence: PMID 11006294, 18296751
   Note: Reaction included due to orthology and bidirectional BLAST with S. cerevisiae gene, added by getModelFromHomology

69. IPS phospholipase C, EC 3.1.4.-
   H2O + inositol-P-ceramide C (C24) → 1D-myo-inositol 1-phosphate + ceramide-3 (C24)  (endoplasmic reticulum)
   Genes: YALI0D18458g
   Evidence: PMID 11006294, 18296751
   Note: Reaction included due to orthology and bidirectional BLAST with S. cerevisiae gene, added by getModelFromHomology

70. IPS phospholipase C, EC 3.1.4.-
   H2O + inositol-P-ceramide C (C26) → 1D-myo-inositol 1-phosphate + ceramide-3 (C26)  (endoplasmic reticulum)
   Genes: YALI0D18458g
   Evidence: PMID 11006294, 18296751
   Note: Reaction included due to orthology and bidirectional BLAST with S. cerevisiae gene, added by getModelFromHomology

71. IPS phospholipase C, EC 3.1.4.-
   H2O + inositol-P-ceramide D (C24) → 1D-myo-inositol 1-phosphate + ceramide-4 (C24)  (endoplasmic reticulum)
   Genes: YALI0D18458g
   Evidence: PMID 11006294, 18296751
   Note: Reaction included due to orthology and bidirectional BLAST with S. cerevisiae gene, added by getModelFromHomology

72. IPS phospholipase C, EC 3.1.4.-
   H2O + inositol-P-ceramide D (C26) → 1D-myo-inositol 1-phosphate + ceramide-4 (C26)  (endoplasmic reticulum)
   Genes: YALI0D18458g
   Evidence: PMID 11006294, 18296751
   Note: Reaction included due to orthology and bidirectional BLAST with S. cerevisiae gene, added by getModelFromHomology

73. serine palmitotransferase, EC 2.3.1.50
   L-serine + palmitoyl-CoA → 3-ketosphinganine + CO2 + CoA  (endoplasmic reticulum)
   Genes: YALI0F15345g and YALI0C03179g
   Evidence: PMID 10713067, 18296751, 2066332, 8058731
   KEGG R01281
   Note: Reaction included due to orthology and bidirectional BLAST with S. cerevisiae gene, added by getModelFromHomology, manual curated grRules

74. 3-dehydrosphinganine reductase, EC 1.1.1.102
   3-ketosphinganine + 2 H+ + NADPH → NADP(+) + sphinganine  (endoplasmic reticulum)
   Genes: YALI0B17688g
   Evidence: PMID 18296751, 9804843
   KEGG R02978
   Note: Reaction curated in iYali4.0

75. ceramide-1 synthase (24C), EC 2.3.1.24
   sphinganine + tetracosanoyl-CoA → ceramide-1 (C24) + CoA + H+  (endoplasmic reticulum)
   Genes: YALI0F06424g
   Evidence: PMID 11387200, 15692566, 18296751
   Note: Reaction included due to orthology and bidirectional BLAST with S. cerevisiae gene, added by getModelFromHomology, manual curated grRules

76. ceramide-1 synthase (26C), EC 2.3.1.24
   hexacosanoyl-CoA + sphinganine → ceramide-1 (C26) + CoA + H+  (endoplasmic reticulum)
   Genes: YALI0F06424g
   Evidence: PMID 11387200, 15692566, 18296751
   KEGG R06517
   Note: Reaction included due to orthology and bidirectional BLAST with S. cerevisiae gene, added by getModelFromHomology, manual curated grRules

77. phytosphingosine synthesis, EC 1.-.-.-
   H+ + NADPH + oxygen + sphinganine → H2O + NADP(+) + phytosphingosine  (endoplasmic reticulum)
   Genes: YALI0E17347g
   Evidence: PMID 18296751, 9368039
   KEGG R06525
   Note: Reaction included due to orthology and bidirectional BLAST with S. cerevisiae gene, added by getModelFromHomology

78. sphingolipid long chain base kinase (sphinganine), EC 2.7.1.91
   ATP + sphinganine → ADP + H+ + sphinganine 1-phosphate  (endoplasmic reticulum)
   Genes: YALI0B11154g
   Evidence: PMID 18296751, 9677363
   KEGG R02976
   Note: Reaction included due to orthology with S. cerevisiae gene, added by getModelFromHomology

79. sphinganine phosphate lyase, EC 4.1.2.27
   sphinganine 1-phosphate → hexadecanal + O-phosphoethanolamine  (endoplasmic reticulum)
   Genes: YALI0E28237g
   Evidence: PMID 18296751, 9334171
   KEGG R02464
   Note: Reaction included due to orthology and bidirectional BLAST with S. cerevisiae gene, added by getModelFromHomology

80. sphingoid base-phosphate phosphatase (sphinganine 1-phosphatase), EC 3.1.3.-
   H2O + sphinganine 1-phosphate → phosphate + sphinganine  (endoplasmic reticulum)
   Genes: YALI0E21197g
   Evidence: PMID 18296751, 9353337, 9419344
   KEGG R06520
   Note: Reaction included due to orthology with S. cerevisiae gene, added by getModelFromHomology

Genes: YALI0B17688g, YALI0E17347g, YALI0F06424g, YALI0D20262g, YALI0D18458g, YALI0E28237g, YALI0F15345g, YALI0C03179g, YALI0E21197g, YALI0B11154g